Sulfur relay system - Limnohabitans sp. 103DPR2
KEGG pathway lim04122
Organism: Limnohabitans sp. 103DPR2 (Prokaryotes > Bacteria > Betaproteobacteria > Limnohabitans)
Derived from the reference map by orthology, which does not show that the pathway is active here.
Class: Genetic Information Processing > Folding, sorting and degradation

## Interactions and regulation (reference wiring, genes placed by orthology)
  Key: -> activation, -| inhibition, => induced expression, =| repressed expression, --- binding, -+- dissociation, ..> indirect effect, -/- lost interaction, ... state change.
  iscS -> sseA
  iscS -> tusA
  moaD --- moeB
  moaD -> moaE
  iscS -> moeB

## Genes
  iscS (L103DPR2_01590): Cysteine desulfurase [K04487; EC 2.8.1.7]
  sseA (L103DPR2_01235): 3-mercaptopyruvate sulfurtransferase [K01011; EC 2.8.1.1, 2.8.1.2]
  tusA (L103DPR2_02461): Sulfurtransferase TusA [K04085; EC 2.8.1.-]
  mnmA (L103DPR2_00136): tRNA-specific 2-thiouridylase MnmA [K00566; EC 2.8.1.13]
  moaE (L103DPR2_02017): Molybdopterin synthase catalytic subunit [K03635; EC 2.8.1.12]
  moaA (L103DPR2_01548): Cyclic pyranopterin monophosphate synthase [K03639; EC 4.1.99.22]
  moaD (L103DPR2_02018): Molybdopterin synthase sulfur carrier subunit [K03636]
  moeB (L103DPR2_00815): Molybdopterin-synthase adenylyltransferase [K21029; EC 2.7.7.80]
  moaC (L103DPR2_00275): Cyclic pyranopterin monophosphate synthase accessory protein [K03637; EC 4.6.1.17]
  mog (L103DPR2_01346): Molybdopterin adenylyltransferase [K03831; EC 2.7.7.75]
